One subsystem of pkno (Chenmengpin/computational-biology), a genome-scale metabolic model of an organism or community that the file does not name: 13 reactions and 4 genes.

- Isopentenyldiphosphate <=> Dimethylallyldiphosphate in the cytosol. isopentenyl-diphosphate D-isomerase (EC 5.3.3.2), no gene assigned.
- Dimethylallyldiphosphate + Isopentenyldiphosphate => Geranyldiphosphate + Diphosphate in the cytosol. dimethylallyltranstransferase (EC 2.5.1.1), encoded by PKNH_0926500.
- Geranyldiphosphate + Isopentenyldiphosphate => Farnesyldiphosphate + Diphosphate in the cytosol. geranyltranstransferase (EC 2.5.1.10), encoded by PKNH_0926500.
- Farnesyldiphosphate + Isopentenyldiphosphate => Geranylgeranyldiphosphate + Diphosphate in the cytosol. farnesyltranstransferase (EC 2.5.1.29), encoded by PKNH_0945300.
- Geranylgeranyldiphosphate + Isopentenyldiphosphate => all-trans-Pentaprenyldiphosphate + Diphosphate in the cytosol. geranylgeranyltranstransferase (EC 2.5.1.81), encoded by PKNH_0418400.
- Isopentenyldiphosphate + all-trans-Pentaprenyldiphosphate => all-trans-Hexaprenyldiphosphate + Diphosphate in the cytosol. trans-pentaprenyltranstransferase (EC 2.5.1.-), encoded by PKNH_0418400.
- all-trans-Hexaprenyldiphosphate + Isopentenyldiphosphate => all-trans-Heptaprenyldiphosphate + Diphosphate in the cytosol. trans-hexaprenyltranstransferase (EC 2.5.1.-), encoded by PKNH_0418400.
- all-trans-Heptaprenyldiphosphate + Isopentenyldiphosphate => all-trans-Octaprenyldiphosphate + Diphosphate in the cytosol. trans-heptaprenyltranstransferase, encoded by PKNH_0418400.
- Farnesyldiphosphate + Isopentenyldiphosphate => Diphosphate + trans,trans,cis-Geranylgeranyldiphosphate in the cytosol. farnesyltranstransferase (trans,trans,cis-geranylgeranyl diphosphate-generating) (EC 2.5.1.-), encoded by PKNH_0945300.
- 8 Isopentenyldiphosphate + trans,trans,cis-Geranylgeranyldiphosphate => Dodecaprenyldiphosphate + 8 Diphosphate in the cytosol. Dodecaprenyl-diphosphate synthase, no gene assigned.
- Dodecaprenyldiphosphate + H+ + Nicotinamideadeninedinucleotidephosphate-reduced <=> Dolichol(12subunits)diphosphate + Nicotinamideadeninedinucleotidephosphate in the cytosol. Dodecaprenyl-diphosphate reductase, no gene assigned.
- H+ + Nicotinamideadeninedinucleotidephosphate-reduced + Undecaprenyldiphosphate <=> Dolichol(11subunits)diphosphate + Nicotinamideadeninedinucleotidephosphate in the cytosol. undecaprenyl-diphosphate reductase, no gene assigned.
- 7 Isopentenyldiphosphate + trans,trans,cis-Geranylgeranyldiphosphate => 7 Diphosphate + Undecaprenyldiphosphate in the cytosol. undecaprenyl-diphosphate synthase, encoded by PKNH_1320600.

Genes: PKNH_0926500, PKNH_0945300, PKNH_0418400, PKNH_1320600

Subsystem: Terpenoid backbone biosynthesis